ecModel_batch (SysBioChalmers/EnzymeConstrained_humanModels): N-glycan metabolism (part 1 of 2)
Organism: Homo sapiens
193 reactions and 63 genes.

- 0.1 dolichyl-phosphate-D-mannose + 0.1 G00006 → 0.1 dolichyl-phosphate + H+ + 0.1 (Alpha-D-Mannosyl)5-Beta-D-Mannosyl-Diacetylchitobiosyldiphosphodolichol, Human Liver Homolog in the endoplasmic reticulum. Dolichol-Phosphate Phosphohydrolase, Human (Liver) (EC 3.1.3.51), no gene assigned.
- dolichyl-phosphate [endoplasmic reticulum] + H2O [endoplasmic reticulum] + 5.0875e-08 prot_Q5BKT4 [extracellular] → dolichol [endoplasmic reticulum] + Pi [endoplasmic reticulum]. (No1), encoded by ALG10.
- dolichyl-phosphate [endoplasmic reticulum] + UDP-glucose [endoplasmic reticulum] + 3.858e-06 prot_Q9Y673 [extracellular] → dolichyl-D-glucosyl-phosphate [endoplasmic reticulum] + UDP [endoplasmic reticulum]. (No1), encoded by ALG5.
- dolichyl-D-glucosyl-phosphate [endoplasmic reticulum] + G00007 [endoplasmic reticulum] + 5.0875e-08 prot_Q9Y672 [extracellular] → dolichyl-phosphate [endoplasmic reticulum] + G10598 [endoplasmic reticulum]. (No1), encoded by ALG6.
- dolichyl-D-glucosyl-phosphate [endoplasmic reticulum] + G10598 [endoplasmic reticulum] + 5.0875e-08 prot_Q9BVK2 [extracellular] → dolichyl-phosphate [endoplasmic reticulum] + G10599 [endoplasmic reticulum] + 10 H+ [endoplasmic reticulum]. (No1), encoded by ALG8.
- dolichyl-D-glucosyl-phosphate + G10599 → pmet_HMR_7281 in the endoplasmic reticulum. (arm), encoded by ALG10 or ALG10B.
- 5.0875e-08 prot_Q5BKT4 [extracellular] + pmet_HMR_7281 [endoplasmic reticulum] → (Glc)3 (GlcNAc)2 (Man)9 (PP-Dol)1 [endoplasmic reticulum] + dolichyl-phosphate [endoplasmic reticulum] + 10 H+ [endoplasmic reticulum]. (No1), encoded by ALG10.
- (Glc)3 (GlcNAc)2 (Man)9 (PP-Dol)1 + L-asparagine → pmet_HMR_7285 in the endoplasmic reticulum. (arm), encoded by (RPN2 and DAD1 and STT3A and RPN1 and DDOST) or (TUSC3 and RPN2 and DAD1 and STT3B and RPN1 and DDOST).
- pmet_HMR_7285 [endoplasmic reticulum] + 0.024172 prot_P04843 [extracellular] + 0.024172 prot_P04844 [extracellular] + 0.024172 prot_P39656 [extracellular] + 0.024172 prot_P46977 [extracellular] + 0.024172 prot_P61803 [extracellular] → (alpha-D-Glucosyl)3-(alpha-D-mannosyl)8-beta-D-mannosyl-diacetylchitobiosyl-L-asparagine (protein) [endoplasmic reticulum] + dolichyl-diphosphate [endoplasmic reticulum]. (No1), encoded by RPN2 and DAD1 and STT3A and RPN1 and DDOST.
- (alpha-D-Glucosyl)3-(alpha-D-mannosyl)8-beta-D-mannosyl-diacetylchitobiosyl-L-asparagine (protein) [endoplasmic reticulum] + H2O [endoplasmic reticulum] + 1.9157e-07 prot_Q13724 [extracellular] → (alpha-D-Glucosyl)2-(alpha-D-mannosyl)8-beta-D-mannosyl-diacetylchitobiosyl-L-asparagine (protein) [endoplasmic reticulum] + glucose [endoplasmic reticulum]. (No1), encoded by MOGS.
- (alpha-D-Glucosyl)2-(alpha-D-mannosyl)8-beta-D-mannosyl-diacetylchitobiosyl-L-asparagine (protein) [endoplasmic reticulum] + H2O [endoplasmic reticulum] + 5.0148e-05 prot_Q14697 [extracellular] → (alpha-D-Glucosyl)-(alpha-D-mannosyl)8-beta-D-mannosyl-diacetylchitobiosyl-L-asparagine (protein) [endoplasmic reticulum] + glucose [endoplasmic reticulum]. (No1), encoded by GANAB.
- (alpha-D-Glucosyl)-(alpha-D-mannosyl)8-beta-D-mannosyl-diacetylchitobiosyl-L-asparagine (protein) + H2O → glucosyl-(alpha-D-mannosyl)7-beta-D-mannosyl-diacetylchitobiosyl-L-asparagine, isoform C (protein) + mannose in the endoplasmic reticulum. HMR_7288, no gene assigned.
- glucosyl-(alpha-D-mannosyl)7-beta-D-mannosyl-diacetylchitobiosyl-L-asparagine, isoform C (protein) + H2O → pmet_HMR_7291 in the endoplasmic reticulum. (arm), encoded by MAN1C1 or MAN1B1 or MAN1A2.
- 7.5075e-05 prot_Q9NR34 [extracellular] + pmet_HMR_7291 [endoplasmic reticulum] → glucosyl-(alpha-D-mannosyl)6-beta-D-mannosyl-diacetylchitobiosyl-L-asparagine (protein) [endoplasmic reticulum] + mannose [endoplasmic reticulum]. (No1), encoded by MAN1C1.
- 7.5075e-05 prot_Q9UKM7 [extracellular] + pmet_HMR_7291 [endoplasmic reticulum] → glucosyl-(alpha-D-mannosyl)6-beta-D-mannosyl-diacetylchitobiosyl-L-asparagine (protein) [endoplasmic reticulum] + mannose [endoplasmic reticulum]. (No2), encoded by MAN1B1.
- 7.5075e-05 prot_O60476 [extracellular] + pmet_HMR_7291 [endoplasmic reticulum] → glucosyl-(alpha-D-mannosyl)6-beta-D-mannosyl-diacetylchitobiosyl-L-asparagine (protein) [endoplasmic reticulum] + mannose [endoplasmic reticulum]. (No3), encoded by MAN1A2.
- (alpha-D-Glucosyl)-(alpha-D-mannosyl)8-beta-D-mannosyl-diacetylchitobiosyl-L-asparagine (protein) + H2O → (alpha-D-mannosyl)8-beta-D-mannosyl-diacetylchitobiosyl-L-asparagine (protein) + glucose in the endoplasmic reticulum. HMR_7290, no gene assigned.
- (alpha-D-mannosyl)8-beta-D-mannosyl-diacetylchitobiosyl-L-asparagine (protein) + H2O → pmet_HMR_7293 in the endoplasmic reticulum. (arm), encoded by MAN1C1 or MAN1B1 or MAN1A2.
- 7.5075e-05 prot_Q9NR34 [extracellular] + pmet_HMR_7293 [endoplasmic reticulum] → (alpha-D-mannosyl)7-beta-D-mannosyl-diacetylchitobiosyl-L-asparagine, isoform B (protein) [endoplasmic reticulum] + mannose [endoplasmic reticulum]. (No1), encoded by MAN1C1.
- 7.5075e-05 prot_Q9UKM7 [extracellular] + pmet_HMR_7293 [endoplasmic reticulum] → (alpha-D-mannosyl)7-beta-D-mannosyl-diacetylchitobiosyl-L-asparagine, isoform B (protein) [endoplasmic reticulum] + mannose [endoplasmic reticulum]. (No2), encoded by MAN1B1.
- 7.5075e-05 prot_O60476 [extracellular] + pmet_HMR_7293 [endoplasmic reticulum] → (alpha-D-mannosyl)7-beta-D-mannosyl-diacetylchitobiosyl-L-asparagine, isoform B (protein) [endoplasmic reticulum] + mannose [endoplasmic reticulum]. (No3), encoded by MAN1A2.
- (alpha-D-Glucosyl)-(alpha-D-mannosyl)8-beta-D-mannosyl-diacetylchitobiosyl-L-asparagine (protein) + H2O → pmet_HMR_7289 in the endoplasmic reticulum. (arm), encoded by MAN1C1 or MAN1B1 or MAN1A2.
- pmet_HMR_7289 [endoplasmic reticulum] + 7.5075e-05 prot_Q9NR34 [extracellular] → glucosyl-(alpha-D-mannosyl)7-beta-D-mannosyl-diacetylchitobiosyl-L-asparagine, isoform B (protein) [endoplasmic reticulum] + mannose [endoplasmic reticulum]. (No1), encoded by MAN1C1.
- pmet_HMR_7289 [endoplasmic reticulum] + 7.5075e-05 prot_Q9UKM7 [extracellular] → glucosyl-(alpha-D-mannosyl)7-beta-D-mannosyl-diacetylchitobiosyl-L-asparagine, isoform B (protein) [endoplasmic reticulum] + mannose [endoplasmic reticulum]. (No2), encoded by MAN1B1.
- pmet_HMR_7289 [endoplasmic reticulum] + 7.5075e-05 prot_O60476 [extracellular] → glucosyl-(alpha-D-mannosyl)7-beta-D-mannosyl-diacetylchitobiosyl-L-asparagine, isoform B (protein) [endoplasmic reticulum] + mannose [endoplasmic reticulum]. (No3), encoded by MAN1A2.
- dolichyl-diphosphate [endoplasmic reticulum] + H2O [endoplasmic reticulum] + 1.1574e-06 prot_Q86YN1 [extracellular] → dolichyl-phosphate [endoplasmic reticulum] + Pi [endoplasmic reticulum]. (No1), encoded by DOLPP1.
- pmet_HMR_7285 [endoplasmic reticulum] + 0.024172 prot_P04843 [extracellular] + 0.024172 prot_P04844 [extracellular] + 0.024172 prot_P39656 [extracellular] + 0.024172 prot_P61803 [extracellular] + 0.024172 prot_Q13454 [extracellular] + 0.024172 prot_Q8TCJ2 [extracellular] → (alpha-D-Glucosyl)3-(alpha-D-mannosyl)8-beta-D-mannosyl-diacetylchitobiosyl-L-asparagine (protein) [endoplasmic reticulum] + dolichyl-diphosphate [endoplasmic reticulum]. (No2), encoded by TUSC3 and RPN2 and DAD1 and STT3B and RPN1 and DDOST.
- pmet_HMR_7281 [endoplasmic reticulum] + 5.0875e-08 prot_Q5I7T1 [extracellular] → (Glc)3 (GlcNAc)2 (Man)9 (PP-Dol)1 [endoplasmic reticulum] + dolichyl-phosphate [endoplasmic reticulum] + 10 H+ [endoplasmic reticulum]. (No2), encoded by ALG10B.
- 0.1 dolichyl-D-glucosyl-phosphate [endoplasmic reticulum] + 0.1 G10599 [endoplasmic reticulum] + 5.0875e-08 prot_Q9BVK2 [extracellular] → 0.1 (Glc)3 (GlcNAc)2 (Man)9 (PP-Dol)1 [endoplasmic reticulum] + 0.1 dolichyl-phosphate [endoplasmic reticulum] + H+ [endoplasmic reticulum]. Dolichyl-Phosphate-Glucose-Glycolipid Alpha-Glucosyltransferase (Liver) (No1), encoded by ALG8.
- 0.1 dolichyl-D-glucosyl-phosphate [endoplasmic reticulum] + 0.1 G10598 [endoplasmic reticulum] + 5.0875e-08 prot_Q9Y672 [extracellular] → 0.1 dolichyl-phosphate [endoplasmic reticulum] + 0.1 G10599 [endoplasmic reticulum] + H+ [endoplasmic reticulum]. Dolichyl-Phosphate-Glucose-Glycolipid Alpha-Glucosyltransferase (Liver) (No1), encoded by ALG6.
- 0.1 dolichyl-phosphate-D-mannose [endoplasmic reticulum] + 0.1 (Alpha-D-Mannosyl)5-Beta-D-Mannosyl-Diacetylchitobiosyldiphosphodolichol, Human Liver Homolog [endoplasmic reticulum] + 95.7854 prot_O60762 [extracellular] + 95.7854 prot_O94777 [extracellular] + 95.7854 prot_Q9P2X0 [extracellular] → 0.1 dolichyl-phosphate [endoplasmic reticulum] + H+ [endoplasmic reticulum] + 0.1 (Alpha-D-Mannosyl)6-Beta-D-Mannosyl-Diacetylchitobiosyldiphosphodolichol, Human Liver Homolog [endoplasmic reticulum]. Dolichyl-Phosphate D-Mannosyltransferase (Liver) (No1), encoded by DPM1 and DPM2 and DPM3.
- 0.1 dolichyl-phosphate-D-mannose [endoplasmic reticulum] + 0.1 (Alpha-D-Mannosyl)6-Beta-D-Mannosyl-Diacetylchitobiosyldiphosphodolichol, Human Liver Homolog [endoplasmic reticulum] + 5.0875e-08 prot_Q92685 [extracellular] → 0.1 dolichyl-phosphate [endoplasmic reticulum] + H+ [endoplasmic reticulum] + 0.1 (Alpha-D-Mannosyl)7-Beta-D-Mannosyl-Diacetylchitobiosyldiphosphodolichol, Human Liver Homolog [endoplasmic reticulum]. Dolichyl-Phosphate-Mannose-Glycolipid Alpha-Mannosyltransferase (Liver) (No1), encoded by ALG3.
- CTP [cytosol] + dolichol [cytosol] + 0.0044803 prot_Q9UPQ8 [extracellular] → CDP [cytosol] + dolichyl-phosphate [cytosol]. (No1), encoded by DOLK.
- dolichyl-phosphate [cytosol] + UDP-N-acetylglucosamine [cytosol] + 0.00017921 prot_Q9H3H5 [extracellular] → N-acetyl-D-glucosaminyldiphosphodolichol [cytosol] + UMP [cytosol]. (No1), encoded by DPAGT1.
- N-acetyl-D-glucosaminyldiphosphodolichol + UDP-N-acetylglucosamine → pmet_HMR_7265 in the cytosol. (arm), encoded by ALG13 or ALG14.
- pmet_HMR_7265 [cytosol] + 8.25e-06 prot_Q9NP73 [extracellular] → N,N-chitobiosyldiphosphodolichol [cytosol] + UDP [cytosol]. (No1), encoded by ALG13.
- GDP-mannose [cytosol] + N,N-chitobiosyldiphosphodolichol [cytosol] + 95.7854 prot_Q9BT22 [extracellular] → beta-D-mannosyldiacetylchitobiosyldiphosphodolichol [cytosol] + GDP [cytosol]. (No1), encoded by ALG1.
- beta-D-mannosyldiacetylchitobiosyldiphosphodolichol [cytosol] + GDP-mannose [cytosol] + 95.7854 prot_Q9H553 [extracellular] → alpha-D-mannosyl-beta-D-mannosyl-diacetylchitobiosyldiphosphodolichol [cytosol] + GDP [cytosol]. (No1), encoded by ALG2.
- alpha-D-mannosyl-beta-D-mannosyl-diacetylchitobiosyldiphosphodolichol [cytosol] + GDP-mannose [cytosol] + 95.7854 prot_Q9H553 [extracellular] → G00005 [cytosol] + GDP [cytosol]. (No1), encoded by ALG2.
- G00005 [cytosol] + GDP-mannose [cytosol] + 95.7854 prot_Q2TAA5 [extracellular] → G10526 [cytosol] + GDP [cytosol]. (No1), encoded by ALG11.
- G10526 [cytosol] + GDP-mannose [cytosol] + 95.7854 prot_Q2TAA5 [extracellular] → G00006 [cytosol] + GDP [cytosol]. (No1), encoded by ALG11.
- 0.1 beta-D-mannosyldiacetylchitobiosyldiphosphodolichol [cytosol] + GDP-mannose [cytosol] + 95.7854 prot_Q9H553 [extracellular] → 0.1 alpha-D-mannosyl-beta-D-mannosyl-diacetylchitobiosyldiphosphodolichol [cytosol] + GDP [cytosol] + H+ [cytosol]. Glycolipid 1, 3-Alpha-D-Mannosyltransferase (Liver) (No1), encoded by ALG2.
- GDP-mannose [cytosol] + 0.1 N,N-chitobiosyldiphosphodolichol [cytosol] + 95.7854 prot_Q9BT22 [extracellular] → 0.1 beta-D-mannosyldiacetylchitobiosyldiphosphodolichol [cytosol] + GDP [cytosol] + H+ [cytosol]. GDPmannose:Chitobiosyldiphosphodolichol Beta-D-Mannosyltransferase (Liver) (No1), encoded by ALG1.
- pmet_HMR_7265 [cytosol] + 8.25e-06 prot_Q96F25 [extracellular] → N,N-chitobiosyldiphosphodolichol [cytosol] + UDP [cytosol]. (No2), encoded by ALG14.
- dolichyl-phosphate [cytosol] + GDP-mannose [cytosol] + 95.7854 prot_O60762 [extracellular] + 95.7854 prot_O94777 [extracellular] + 95.7854 prot_Q9P2X0 [extracellular] → dolichyl-phosphate-D-mannose [cytosol] + GDP [cytosol]. (No1), encoded by DPM1 and DPM2 and DPM3.
- dolichyl-phosphate [cytosol] + UDP-glucose [cytosol] + 3.858e-06 prot_Q9Y673 [extracellular] → UDP [cytosol] + dolichyl-D-glucosyl-phosphate [cytosol]. UDPglucose:Dolichyl-Phosphate Beta-D-Glucosyltransferase (Liver) (No1), encoded by ALG5.
- dolichyl-phosphate-D-mannose [endoplasmic reticulum] + G00006 [endoplasmic reticulum] + 5.0875e-08 prot_Q92685 [extracellular] → dolichyl-phosphate [endoplasmic reticulum] + G10595 [endoplasmic reticulum]. (No1), encoded by ALG3.
- dolichyl-phosphate-D-mannose [endoplasmic reticulum] + G10595 [endoplasmic reticulum] + 5.0875e-08 prot_Q9H6U8 [extracellular] → dolichyl-phosphate [endoplasmic reticulum] + G10596 [endoplasmic reticulum]. (No1), encoded by ALG9.
- dolichyl-phosphate-D-mannose [endoplasmic reticulum] + G10596 [endoplasmic reticulum] + 5.0875e-08 prot_Q9BV10 [extracellular] → dolichyl-phosphate [endoplasmic reticulum] + G10597 [endoplasmic reticulum]. (No1), encoded by ALG12.
- dolichyl-phosphate-D-mannose [endoplasmic reticulum] + G10597 [endoplasmic reticulum] + 5.0875e-08 prot_Q9H6U8 [extracellular] → dolichyl-phosphate [endoplasmic reticulum] + G00007 [endoplasmic reticulum]. (No1), encoded by ALG9.
- (alpha-D-mannosyl)8-beta-D-mannosyl-diacetylchitobiosyl-L-asparagine (protein) + H2O → pmet_HMR_7308 in the Golgi apparatus. (arm), encoded by MAN1C1 or MAN1B1 or MAN1A2.
- 7.5075e-05 prot_Q9NR34 [extracellular] + pmet_HMR_7308 [Golgi apparatus] → (alpha-D-mannosyl)7-beta-D-mannosyl-diacetylchitobiosyl-L-asparagine, isoform A (protein) [Golgi apparatus] + mannose [Golgi apparatus]. (No1), encoded by MAN1C1.
- (alpha-D-mannosyl)7-beta-D-mannosyl-diacetylchitobiosyl-L-asparagine, isoform A (protein) + H2O → pmet_HMR_7310 in the Golgi apparatus. (arm), encoded by MAN1C1 or MAN1B1 or MAN1A2.
- 7.5075e-05 prot_Q9NR34 [extracellular] + pmet_HMR_7310 [Golgi apparatus] → (alpha-D-mannosyl)6-beta-D-mannosyl-diacetylchitobiosyl-L-asparagine (protein) (A) [Golgi apparatus] + mannose [Golgi apparatus]. (No1), encoded by MAN1C1.
- (alpha-D-mannosyl)6-beta-D-mannosyl-diacetylchitobiosyl-L-asparagine (protein) (A) + H2O → pmet_HMR_7315 in the Golgi apparatus. (arm), encoded by MAN1C1 or MAN1B1 or MAN1A2.
- 7.5075e-05 prot_Q9NR34 [extracellular] + pmet_HMR_7315 [Golgi apparatus] → (alpha-D-mannosyl)5-beta-D-mannosyl-diacetylchitobiosyl-L-asparagine (protein) (C) [Golgi apparatus] + mannose [Golgi apparatus]. (No1), encoded by MAN1C1.
- (alpha-D-mannosyl)5-beta-D-mannosyl-diacetylchitobiosyl-L-asparagine (protein) (C) + H2O → pmet_HMR_7320 in the Golgi apparatus. (arm), encoded by MAN1C1 or MAN1B1 or MAN1A2.
- 7.5075e-05 prot_Q9NR34 [extracellular] + pmet_HMR_7320 [Golgi apparatus] → (alpha-D-mannosyl)4-beta-D-mannosyl-diacetylchitobiosyl-L-asparagine (protein) [Golgi apparatus] + mannose [Golgi apparatus]. (No1), encoded by MAN1C1.
- (alpha-D-mannosyl)4-beta-D-mannosyl-diacetylchitobiosyl-L-asparagine (protein) [Golgi apparatus] + UDP-N-acetylglucosamine [Golgi apparatus] + 0.00044516 prot_P26572 [extracellular] → H+ [Golgi apparatus] + nm4masn [Golgi apparatus] + UDP [Golgi apparatus]. (No1), encoded by MGAT1.
- 2 H2O + nm4masn → pmet_HMR_7324 in the Golgi apparatus. (arm), encoded by MAN2A1 or MAN2A2.
- pmet_HMR_7324 [Golgi apparatus] + 5.9481e-05 prot_Q16706 [extracellular] → 2 mannose [Golgi apparatus] + nm2masn [Golgi apparatus]. (No1), encoded by MAN2A1.
- nm2masn [Golgi apparatus] + UDP-N-acetylglucosamine [Golgi apparatus] + 1.4881e-05 prot_Q10469 [extracellular] → H+ [Golgi apparatus] + n2m2masn [Golgi apparatus] + UDP [Golgi apparatus]. (No1), encoded by MGAT2.
- n2m2masn + UDP-N-acetylglucosamine → pmet_HMR_7327 in the Golgi apparatus. (arm), encoded by MGAT4A or MGAT4B.
- pmet_HMR_7327 [Golgi apparatus] + 0.00016395 prot_Q9UM21 [extracellular] → G00020 [Golgi apparatus] + UDP [Golgi apparatus]. (No1), encoded by MGAT4A.
- G00020 [Golgi apparatus] + UDP-N-acetylglucosamine [Golgi apparatus] + 1.3774e-06 prot_Q09328 [extracellular] → G00021 [Golgi apparatus] + UDP [Golgi apparatus]. (No1), encoded by MGAT5.
- pmet_HMR_7327 [Golgi apparatus] + 0.00016395 prot_Q9UQ53 [extracellular] → G00020 [Golgi apparatus] + UDP [Golgi apparatus]. (No2), encoded by MGAT4B.
- GDP-L-fucose [Golgi apparatus] + n2m2masn [Golgi apparatus] + 0.00061728 prot_Q9BYC5 [extracellular] → fn2m2masn [Golgi apparatus] + GDP [Golgi apparatus] + H+ [Golgi apparatus]. (No1), encoded by FUT8.
- fn2m2masn + 2 UDP-galactose → pmet_HMR_7333 in the Golgi apparatus. (arm), encoded by B4GALT1 or B4GALT2 or B4GALT5 or B4GALT3.
- 1.0923e-07 prot_P15291 [extracellular] + pmet_HMR_7333 [Golgi apparatus] → 2 H+ [Golgi apparatus] + l2fn2m2masn [Golgi apparatus] + 2 UDP [Golgi apparatus]. (No1), encoded by B4GALT1.
- 2 CMP-N-acetylneuraminate [Golgi apparatus] + l2fn2m2masn [Golgi apparatus] + 0.00094162 prot_P15907 [extracellular] → 2 CMP [Golgi apparatus] + 2 H+ [Golgi apparatus] + PA6 [Golgi apparatus]. (No1), encoded by ST6GAL1.
- 1.0923e-07 prot_O60909 [extracellular] + pmet_HMR_7333 [Golgi apparatus] → 2 H+ [Golgi apparatus] + l2fn2m2masn [Golgi apparatus] + 2 UDP [Golgi apparatus]. (No2), encoded by B4GALT2.
- 1.0923e-07 prot_O43286 [extracellular] + pmet_HMR_7333 [Golgi apparatus] → 2 H+ [Golgi apparatus] + l2fn2m2masn [Golgi apparatus] + 2 UDP [Golgi apparatus]. (No3), encoded by B4GALT5.
- pmet_HMR_7333 [Golgi apparatus] + 1.0923e-07 prot_O60512 [extracellular] → 2 H+ [Golgi apparatus] + l2fn2m2masn [Golgi apparatus] + 2 UDP [Golgi apparatus]. (No4), encoded by B4GALT3.
- n2m2masn + UDP-N-acetylglucosamine → pmet_HMR_8693 in the Golgi apparatus. (arm), encoded by MGAT4A or MGAT4B.
- 0.00016395 prot_Q9UM21 [extracellular] + pmet_HMR_8693 [Golgi apparatus] → H+ [Golgi apparatus] + n3m2masn [Golgi apparatus] + UDP [Golgi apparatus]. (No1), encoded by MGAT4A.
- n3m2masn [Golgi apparatus] + UDP-N-acetylglucosamine [Golgi apparatus] + 1.3774e-06 prot_Q09328 [extracellular] → H+ [Golgi apparatus] + n4m2masn [Golgi apparatus] + UDP [Golgi apparatus]. (No1), encoded by MGAT5.
- 0.00016395 prot_Q9UQ53 [extracellular] + pmet_HMR_8693 [Golgi apparatus] → H+ [Golgi apparatus] + n3m2masn [Golgi apparatus] + UDP [Golgi apparatus]. (No2), encoded by MGAT4B.
- pmet_HMR_7324 [Golgi apparatus] + 5.9481e-05 prot_P49641 [extracellular] → 2 mannose [Golgi apparatus] + nm2masn [Golgi apparatus]. (No2), encoded by MAN2A2.
- 7.5075e-05 prot_Q9UKM7 [extracellular] + pmet_HMR_7320 [Golgi apparatus] → (alpha-D-mannosyl)4-beta-D-mannosyl-diacetylchitobiosyl-L-asparagine (protein) [Golgi apparatus] + mannose [Golgi apparatus]. (No2), encoded by MAN1B1.
- 7.5075e-05 prot_O60476 [extracellular] + pmet_HMR_7320 [Golgi apparatus] → (alpha-D-mannosyl)4-beta-D-mannosyl-diacetylchitobiosyl-L-asparagine (protein) [Golgi apparatus] + mannose [Golgi apparatus]. (No3), encoded by MAN1A2.
- 7.5075e-05 prot_Q9UKM7 [extracellular] + pmet_HMR_7315 [Golgi apparatus] → (alpha-D-mannosyl)5-beta-D-mannosyl-diacetylchitobiosyl-L-asparagine (protein) (C) [Golgi apparatus] + mannose [Golgi apparatus]. (No2), encoded by MAN1B1.
- 7.5075e-05 prot_O60476 [extracellular] + pmet_HMR_7315 [Golgi apparatus] → (alpha-D-mannosyl)5-beta-D-mannosyl-diacetylchitobiosyl-L-asparagine (protein) (C) [Golgi apparatus] + mannose [Golgi apparatus]. (No3), encoded by MAN1A2.
- 7.5075e-05 prot_Q9UKM7 [extracellular] + pmet_HMR_7310 [Golgi apparatus] → (alpha-D-mannosyl)6-beta-D-mannosyl-diacetylchitobiosyl-L-asparagine (protein) (A) [Golgi apparatus] + mannose [Golgi apparatus]. (No2), encoded by MAN1B1.
- 7.5075e-05 prot_O60476 [extracellular] + pmet_HMR_7310 [Golgi apparatus] → (alpha-D-mannosyl)6-beta-D-mannosyl-diacetylchitobiosyl-L-asparagine (protein) (A) [Golgi apparatus] + mannose [Golgi apparatus]. (No3), encoded by MAN1A2.
- (alpha-D-mannosyl)7-beta-D-mannosyl-diacetylchitobiosyl-L-asparagine, isoform A (protein) + H2O → pmet_HMR_7313 in the Golgi apparatus. (arm), encoded by MAN1C1 or MAN1B1 or MAN1A2.
- 7.5075e-05 prot_Q9NR34 [extracellular] + pmet_HMR_7313 [Golgi apparatus] → (alpha-D-mannosyl)6-beta-D-mannosyl-diacetylchitobiosyl-L-asparagine (protein) (C) [Golgi apparatus] + mannose [Golgi apparatus]. (No1), encoded by MAN1C1.
- (alpha-D-mannosyl)6-beta-D-mannosyl-diacetylchitobiosyl-L-asparagine (protein) (C) + H2O → pmet_HMR_7319 in the Golgi apparatus. (arm), encoded by MAN1C1 or MAN1B1 or MAN1A2.
- 7.5075e-05 prot_Q9NR34 [extracellular] + pmet_HMR_7319 [Golgi apparatus] → (alpha-D-mannosyl)5-beta-D-mannosyl-diacetylchitobiosyl-L-asparagine (protein) (C) [Golgi apparatus] + mannose [Golgi apparatus]. (No1), encoded by MAN1C1.
- 7.5075e-05 prot_Q9UKM7 [extracellular] + pmet_HMR_7319 [Golgi apparatus] → (alpha-D-mannosyl)5-beta-D-mannosyl-diacetylchitobiosyl-L-asparagine (protein) (C) [Golgi apparatus] + mannose [Golgi apparatus]. (No2), encoded by MAN1B1.
- 7.5075e-05 prot_O60476 [extracellular] + pmet_HMR_7319 [Golgi apparatus] → (alpha-D-mannosyl)5-beta-D-mannosyl-diacetylchitobiosyl-L-asparagine (protein) (C) [Golgi apparatus] + mannose [Golgi apparatus]. (No3), encoded by MAN1A2.
- 7.5075e-05 prot_Q9UKM7 [extracellular] + pmet_HMR_7313 [Golgi apparatus] → (alpha-D-mannosyl)6-beta-D-mannosyl-diacetylchitobiosyl-L-asparagine (protein) (C) [Golgi apparatus] + mannose [Golgi apparatus]. (No2), encoded by MAN1B1.
- 7.5075e-05 prot_O60476 [extracellular] + pmet_HMR_7313 [Golgi apparatus] → (alpha-D-mannosyl)6-beta-D-mannosyl-diacetylchitobiosyl-L-asparagine (protein) (C) [Golgi apparatus] + mannose [Golgi apparatus]. (No3), encoded by MAN1A2.
- 7.5075e-05 prot_Q9UKM7 [extracellular] + pmet_HMR_7308 [Golgi apparatus] → (alpha-D-mannosyl)7-beta-D-mannosyl-diacetylchitobiosyl-L-asparagine, isoform A (protein) [Golgi apparatus] + mannose [Golgi apparatus]. (No2), encoded by MAN1B1.
- 7.5075e-05 prot_O60476 [extracellular] + pmet_HMR_7308 [Golgi apparatus] → (alpha-D-mannosyl)7-beta-D-mannosyl-diacetylchitobiosyl-L-asparagine, isoform A (protein) [Golgi apparatus] + mannose [Golgi apparatus]. (No3), encoded by MAN1A2.
- (alpha-D-mannosyl)8-beta-D-mannosyl-diacetylchitobiosyl-L-asparagine (protein) + H2O → pmet_HMR_7309 in the Golgi apparatus. (arm), encoded by MAN1C1 or MAN1B1 or MAN1A2.
- 7.5075e-05 prot_Q9NR34 [extracellular] + pmet_HMR_7309 [Golgi apparatus] → (alpha-D-mannosyl)7-beta-D-mannosyl-diacetylchitobiosyl-L-asparagine, isoform C (protein) [Golgi apparatus] + mannose [Golgi apparatus]. (No1), encoded by MAN1C1.
- (alpha-D-mannosyl)7-beta-D-mannosyl-diacetylchitobiosyl-L-asparagine, isoform C (protein) + H2O → pmet_HMR_7314 in the Golgi apparatus. (arm), encoded by MAN1C1 or MAN1B1 or MAN1A2.